human_transport,_lysosomal (matthiaskoenig/hepatonet2), a genome-scale metabolic model of Homo sapiens: subsystems with one or two reactions
The model file names no subsystems; reactions are grouped by the subsystem or pathway that their identifiers have in BiGG, VMH, KEGG or MetaCyc, so a group may be only a fragment of its pathway.

- H+ [extracellular space] + Nitrite [extracellular space] ⇌ H+ [cytosol] + Nitrite [cytosol]. Nitrite transport in via proton symport, reversible, no gene assigned.
Subsystem: Transport